One subsystem of Populus_trichocarpa_SEED_model (dengxiao01/model_contorl), a genome-scale metabolic model of Populus trichocarpa: 6 reactions and 7 genes.
The model file names no subsystems; reactions are grouped by the subsystem or pathway that their identifiers have in BiGG, VMH, KEGG or MetaCyc, so a group may be only a fragment of its pathway.

1. Feruloyl-CoA:tyramine N-(hydroxycinnamoyl)transferase, EC 2.3.1.110
   Feruloyl-CoA + Tyramine -> CoA + H+ + N-Feruloyltyramine  (cytosol_0)
   Genes: Potri.008G037700.1 or Potri.010G224800.1 or Potri.008G037600.1

2. acyl-coa thiolase (c18:1(c9)), EC 3.1.2.-, 3.1.2.2
   H2O + cis-octadec-9-enoyl-coa -> CoA + H+ + Oleate  (peroxisome_0)
   Genes: Potri.014G083300.1

3. RXN-1103
   NADPH + O2 + H+ + 4-Coumarate -> H2O + NADP + Caffeate  (cytosol_0)
   Genes: Potri.016G031000.1

4. RXN-1103
   NADPH + O2 + H+ + 4-Coumarate -> H2O + NADP + Caffeate  (endoplasmic_Reticulum_0)
   Genes: Potri.016G031000.1

5. RXN-2121, EC 1.1.1.-
   NADP + (9Z)-18-hydroxyoctadec-9-enoate <-> NADPH + H+ + 18-Oxooleate  (cytosol_0)
   Genes: Potri.003G039000.1 or Potri.001G200800.1

6. RXN-2122, EC 1.2.1.-
   H2O + NADP + 18-Oxooleate <-> NADPH + 2 H+ + 1,18-9Z-octadecenedioic acid  (cytosol_0)
   Genes: unknown gene

Genes: Potri.008G037700.1, Potri.010G224800.1, Potri.008G037600.1, Potri.014G083300.1, Potri.016G031000.1, Potri.003G039000.1, Potri.001G200800.1

Subsystem: suberin monomers biosynthesis